Glycerolipid metabolism in Streptomyces clavuligerus
Subsystem of KBase model GCF_001693675.1, a genome-scale metabolic model of Streptomyces clavuligerus. It holds 3 reactions and 17 genes.
The model file names no subsystems; reactions are grouped by the subsystem or pathway that their identifiers have in BiGG, VMH, KEGG or MetaCyc, so a group may be only a fragment of its pathway.

reaction | equation | compartment | EC | gene rule | PMID
ATP:glycerol 3-phosphotransferase | ATP + Glycerol ⇌ ADP + H+ + Glycerol-3-phosphate | cytosol | 2.7.1.30 | BB341_RS23580 and BB341_RS24750 and BB341_RS02005 | -
Glycerol:NAD+ oxidoreductase | NAD + Glycerol ⇌ NADH + H+ + D-Glyceraldehyde | cytosol | 1.1.1.-, 1.1.1.1, 1.1.1.21 | BB341_RS11490 and BB341_RS03540 and BB341_RS20520 and BB341_RS18880 and BB341_RS09510 and BB341_RS27880 | -
D-Glyceraldehyde:NAD+ oxidoreductase | H2O + NAD + D-Glyceraldehyde → NADH + 2 H+ + Glycerate | cytosol | 1.2.1.3 | BB341_RS11285 and BB341_RS12235 and BB341_RS20450 and BB341_RS09630 and BB341_RS20445 and BB341_RS10145 and BB341_RS09625 and BB341_RS00205 | -

Genes: BB341_RS23580, BB341_RS24750, BB341_RS02005, BB341_RS11490, BB341_RS03540, BB341_RS20520, BB341_RS18880, BB341_RS09510, BB341_RS27880, BB341_RS11285, BB341_RS12235, BB341_RS20450, BB341_RS09630, BB341_RS20445, BB341_RS10145, BB341_RS09625, BB341_RS00205